One subsystem of 553190.4 (emmamglass/Bacterial_Pathogens_GENRE_Database), a genome-scale metabolic model of Gardnerella vaginalis 409-05: 4 reactions and 3 genes.
The model file names no subsystems; reactions are grouped by the subsystem or pathway that their identifiers have in BiGG, VMH, KEGG or MetaCyc, so a group may be only a fragment of its pathway.
Gene identifiers with a prefix, such as gvh:HMPREF9231_0304, appear to be sequence matches in KEGG and can belong to other species.

1. Propionyl-Coa Carboxylase, EC 6.4.1.3
   Propionyl-CoA + ATP + H2CO3 => D-methylmalonyl-CoA + ADP + Phosphate + H+  (cytosol)
   Genes: gvh:HMPREF9231_0304 or gva:HMPREF0424_1199

2. Valine Transaminase, EC 2.6.1.42, 2.6.1.6
   2-Oxoglutarate + L-Valine <=> L-Glutamate + 3-Methyl-2-oxobutanoate  (cytosol)
   Genes: gva:HMPREF0424_0858

3. Isoleucine Transaminase, EC 2.6.1.42
   2-Oxoglutarate + L-Isoleucine <=> 3MOP + L-Glutamate  (cytosol)
   Genes: gva:HMPREF0424_0858

4. BRANCHED-CHAINAMINOTRANSFERLEU-RXN, EC 2.6.1.42, 2.6.1.6, 2.6.1.67
   2-Oxoglutarate + L-Leucine <=> 4MOP + L-Glutamate  (cytosol)
   Genes: gva:HMPREF0424_0858

Subsystem: Valine, leucine and isoleucine degradation